SRR9219842.asm1 (Gibbons-Lab/2021_microbiome_course_data): Arginine and proline metabolism
Organism: an organism or community that the file does not name
59 reactions and 69 genes.
The model file names no subsystems; reactions are grouped by the subsystem or pathway that their identifiers have in BiGG, VMH, KEGG or MetaCyc, so a group may be only a fragment of its pathway.

reaction | equation | compartment | EC | gene rule | PMID
ACODA: Acetylornithine deacetylase | N2-Acetyl-L-ornithine + H2O → Acetate + Ornithine | cytosol | 3.5.1.14, 3.5.1.16 | k141_69_26 or k141_729_11 | -
OCBT: Ornithine carbamoyltransferase | Carbamoyl phosphate + Ornithine ⇌ L-Citrulline + H+ + Phosphate | cytosol | 2.1.3.3 | k141_1074_134 | -
ARGSS: Argininosuccinate synthase | L-Aspartate + ATP + L-Citrulline → AMP + N(omega)-(L-Arginino)succinate + H+ + Diphosphate | cytosol | 6.3.4.5 | k141_290_7 or k141_402_201 or k141_69_29 | -
ARGSL: Argininosuccinate lyase | N(omega)-(L-Arginino)succinate ⇌ L-Arginine + Fumarate | cytosol | 4.3.2.1 | k141_402_201 or k141_69_29 or k141_730_5 | -
ARGDC: Arginine decarboxylase | L-Arginine + H+ → Agmatine + CO2 | cytosol | 4.1.1.19 | k141_1132_30 or k141_1334_6 or k141_819_26 | -
AGMT: Agmatinase | Agmatine + H2O → Putrescine + Urea | cytosol | 3.5.3.11 | k141_1132_32 | -
PTRCTA: Putrescine Transaminase | 2-Oxoglutarate + Putrescine → 4-Aminobutanal + L-Glutamate | cytosol | 2.6.1.29, 2.6.1.82 | k141_1201_9 or k141_402_105 | -
ABUTD: Aminobutyraldehyde dehydrogenase | 4-Aminobutanal + H2O + NAD+ → 4-Aminobutanoate + 2 H+ + NADH | cytosol | 1.2.1.-, 1.2.1.19, 1.2.1.3 | k141_1064_37 or k141_1324_2 or k141_363_63 or k141_435_54 or k141_729_37 or k141_999_18 | -
ABTA: 4-aminobutyrate transaminase | 4-Aminobutanoate + 2-Oxoglutarate → L-Glutamate + Succinic semialdehyde | cytosol | 2.6.1.19 | k141_1136_150 or k141_1201_9 or k141_729_35 | -
ACGS: N-acetylglutamate synthase | Acetyl-CoA + L-Glutamate → N-Acetyl-L-glutamate + CoA + H+ | cytosol | 2.3.1.1 | k141_1064_41 or k141_1201_157 | -
ACGK: Acetylglutamate kinase | N-Acetyl-L-glutamate + ATP → N-Acetyl-L-glutamyl 5-phosphate + ADP | cytosol | 2.7.2.8 | k141_1334_5 or k141_69_28 | -
AGPR: N-acetyl-g-glutamyl-phosphate reductase | N-Acetyl-L-glutamate 5-semialdehyde + NADP+ + Phosphate ⇌ N-Acetyl-L-glutamyl 5-phosphate + H+ + NADPH | cytosol | 1.2.1.38 | k141_69_27 or k141_809_11 | -
ACOTA: Acetylornithine transaminase | N2-Acetyl-L-ornithine + 2-Oxoglutarate ⇌ N-Acetyl-L-glutamate 5-semialdehyde + L-Glutamate | cytosol | 2.6.1.11 | k141_1136_150 or k141_1201_9 or k141_402_105 or k141_729_35 or k141_756_125 or k141_809_10 or k141_93_3 | -
NACODA: N-acetylornithine deacetylase | N-Acetyl-L-glutamate 5-semialdehyde + H2O → Acetate + L-Glutamate 5-semialdehyde | cytosol | - | k141_69_26 | -
ORNTA: Ornithine transaminase | 2-Oxoglutarate + Ornithine ⇌ L-Glutamate 5-semialdehyde + L-Glutamate | cytosol | 2.6.1.13 | k141_1136_150 or k141_756_125 or k141_93_3 | -
GLU5K: Glutamate 5-kinase | ATP + L-Glutamate → ADP + L-Glutamate 5-phosphate | cytosol | 2.7.2.11 | k141_363_23 or k141_363_24 or k141_470_2 | -
G5SD: Glutamate-5-semialdehyde dehydrogenase | L-Glutamate 5-phosphate + H+ + NADPH → L-Glutamate 5-semialdehyde + NADP+ + Phosphate | cytosol | 1.2.1.41 | k141_363_24 | -
G5SD2: Glutamate 5 semialdehyde dehydrogenase | L-Glutamate 5-phosphate + H+ + NADH → L-Glutamate 5-semialdehyde + NAD+ + Phosphate | cytosol | 1.2.1.41 | k141_363_24 | -
UNK3: 2-keto-4-methylthiobutyrate transamination | 2-keto-4-methylthiobutyrate + L-Glutamate → 2-Oxoglutarate + L-Methionine | cytosol | 2.6.1.5, 2.6.1.57 | k141_819_85 | -
EHGLAT: L erythro 4 Hydroxyglutamate2 oxoglutarate aminotransferase | 2-Oxoglutarate + L erythro 4 Hydroxyglutamate → 4 Hydroxy 2 oxoglutarate + L-Glutamate | cytosol | 2.6.1.23 | k141_1085_45 or k141_1368_10 or k141_436_93 or k141_703_37 or k141_745_145 or k141_819_85 or k141_979_6 | -
SOTA: Succinylornithine transaminase | 2-Oxoglutarate + N2-Succinyl-L-ornithine → L-Glutamate + N2-Succinyl-L-glutamate 5-semialdehyde | cytosol | 2.6.1.81 | k141_1136_150 or k141_756_125 | -
SGSAD: Succinylglutamic semialdehyde dehydrogenase | H2O + NAD+ + N2-Succinyl-L-glutamate 5-semialdehyde → 2 H+ + NADH + N2-Succinyl-L-glutamate | cytosol | 1.2.1.71 | k141_1136_152 | -
SGDS: Succinylglutamate desuccinylase | H2O + N2-Succinyl-L-glutamate → L-Glutamate + Succinate | cytosol | 3.5.1.96 | k141_1136_154 | -
SSALx: Succinate-semialdehyde dehydrogenase (NAD) | H2O + NAD+ + Succinic semialdehyde → 2 H+ + NADH + Succinate | cytosol | 1.2.1.16, 1.2.1.24 | k141_1201_8 or k141_155_36 or k141_402_157 or k141_436_161 | -
SSALy: Succinate-semialdehyde dehydrogenase (NADP) | H2O + NADP+ + Succinic semialdehyde → 2 H+ + NADPH + Succinate | cytosol | 1.2.1.16, 1.2.1.79 | k141_1201_8 or k141_1324_2 or k141_155_36 or k141_436_161 or k141_920_6 | -
SPMS: Spermidine synthase | S-Adenosylmethioninamine + Putrescine → 5-Methylthioadenosine + H+ + Spermidine | cytosol | 2.5.1.16 | k141_238_20 | -
MTAN: Methylthioadenosine nucleosidase | 5-Methylthioadenosine + H2O → 5-Methylthio-D-ribose + Adenine | cytosol | 3.2.2.16, 3.2.2.9 | k141_1342_2 or k141_782_20 | -
MTRK: 5-methylthioribose kinase | 5-Methylthio-D-ribose + ATP → 5-Methylthio-5-deoxy-D-ribose 1-phosphate + ADP + H+ | cytosol | 2.7.1.100 | - | -
MTRI: 5-methylthioribose-1-phosphate isomerase | 5-Methylthio-5-deoxy-D-ribose 1-phosphate ⇌ 5-Methylthio-5-deoxy-D-ribulose 1-phosphate | cytosol | 5.3.1.23 | - | -
MDRPD: 5-Methylthio-5-deoxy-D-ribulose 1-phosphate dehydratase | 5-Methylthio-5-deoxy-D-ribulose 1-phosphate → 2,3-diketo-5-methylthio-1-phosphopentane + H2O | cytosol | 4.2.1.109 | - | -
GSPMDS: Glutathionylspermidine synthetase | ATP + Reduced glutathione + Spermidine → ADP + Glutathionylspermidine + H+ + Phosphate | cytosol | 6.3.1.8, 6.3.1.9 | k141_402_23 | -
GSPMDA: Glutathionylspermidine amidase | Glutathionylspermidine + H2O → Reduced glutathione + Spermidine | cytosol | 3.5.1.-, 3.5.1.78 | k141_402_23 | -
ARGR: Arginine racemase | L-Arginine ⇌ D-Arginine | cytosol | - | k141_819_86 | -
ARUH: L Arginine pyruvate transaminase | L-Arginine + Pyruvate ⇌ 2-Oxoarginine + L-Alanine | cytosol | 2.6.1.84 | k141_1362_4 | -
OARGDC: Oxoarginine decarboxylase | 2-Oxoarginine + H+ → CO2 + 4-Guanidinobutanal | cytosol | 4.1.1.75 | - | -
GDBTALDH: 4 Guanidinobutanoate | 4-Guanidinobutanal + H2O + NAD+ → 4 Guanidinobutanoate + 2 H+ + NADH | cytosol | 1.2.1.54 | k141_729_37 | -
GUDBUTNAH: 4-Guanidinobutanoate amidinohydrolase | 4 Guanidinobutanoate + H2O → 4-Aminobutanoate + Urea | cytosol | 3.5.3.7 | k141_1132_32 | -
AST: Arginine succinyltransferase | L-Arginine + Succinyl-CoA → CoA + H+ + N2-Succinyl-L-arginine | cytosol | 2.3.1.109 | k141_1136_151 | -
SADH: Succinylarginine dihydrolase | 2 H2O + 2 H+ + N2-Succinyl-L-arginine → CO2 + 2 Ammonium + N2-Succinyl-L-ornithine | cytosol | 3.5.3.23 | k141_1136_153 | -
OCBT2i: Ornithine carbamoyltransferase  catabolic | L-Citrulline + H+ + Phosphate → Carbamoyl phosphate + Ornithine | cytosol | - | k141_1074_134 | -
ORNDC: Ornithine Decarboxylase | H+ + Ornithine → CO2 + Putrescine | cytosol | 4.1.1.17 | k141_1085_115 or k141_1132_3 | -
ORNCD: Ornithine cyclodeaminase | Ornithine ⇌ Ammonium + L-Proline | cytosol | 4.3.1.12 | - | -
PROD2: Proline dehydrogenase | FAD + L-Proline → 1-Pyrroline-5-carboxylate + FADH2 + H+ | cytosol | 1.5.-.-, 1.5.99.8 | k141_143_29 or k141_920_6 | -
P5CD: 1-pyrroline-5-carboxylate dehydrogenase | 1-Pyrroline-5-carboxylate + 2 H2O + NAD+ → L-Glutamate + H+ + NADH | cytosol | 1.2.1.88, 1.5.1.12 | k141_143_29 or k141_920_6 | -
P5CR: Pyrroline-5-carboxylate reductase | 1-Pyrroline-5-carboxylate + 2 H+ + NADPH → NADP+ + L-Proline | cytosol | 1.5.1.2 | k141_809_9 or k141_874_7 | -
PROD3: Proline dehydrogenase (q8) | L-Proline + Ubiquinone-8 → 1-Pyrroline-5-carboxylate + H+ + Ubiquinol-8 | cytosol | - | k141_143_29 | -
P5CRx: Pyrroline-5-carboxylate reductase(nadh) | 1-Pyrroline-5-carboxylate + 2 H+ + NADH → NAD+ + L-Proline | cytosol | 1.5.1.2, 1.5.99.8 | k141_809_9 or k141_874_7 | -
PROR | L-Proline ⇌ D-Proline + H+ | cytosol | - | - | -
ADMDC: Adenosylmethionine decarboxylase | S-Adenosyl-L-methionine + H+ → S-Adenosylmethioninamine + CO2 | cytosol | 4.1.1.50 | k141_238_21 | -
AMPTASEPG: Aminopeptidase (pro-gly) | H2O + L-Prolinylglycine → Glycine + L-Proline | cytosol | - | k141_1074_128 or k141_363_18 or k141_720_117 or k141_745_149 | -
ARGDCpp: Arginine decarboxylase | L-Arginine + H+ → Agmatine + CO2 | periplasm | 4.1.1.19 | k141_1132_30 | -
CBPS: Carbamoyl-phosphate synthase (glutamine-hydrolysing) | 2 ATP + L-Glutamine + H2O + Bicarbonate → 2 ADP + Carbamoyl phosphate + L-Glutamate + 2 H+ + Phosphate | cytosol | 6.3.5.5 | k141_238_104 or k141_238_105 or k141_537_2 or (k141_238_104 and k141_238_105) or (k141_537_1 and k141_537_2) | -
HPROa: L hydroxyproline reductase  NAD | L 1 Pyrroline 3 hydroxy 5 carboxylate + 2 H+ + NADH → Trans 4 Hydroxy L proline + NAD+ | cytosol | 1.5.1.12, 1.5.1.2 | k141_874_7 | -
HPROb: L hydroxyproline reductase  NADP | L 1 Pyrroline 3 hydroxy 5 carboxylate + 2 H+ + NADPH ⇌ Trans 4 Hydroxy L proline + NADP+ | cytosol | 1.5.1.12, 1.5.1.2 | k141_809_9 or k141_874_7 | -
HPROx: Trans-4-Hydroxy-L-proline:NAD+ 5-oxidoreductase Arginine and proline metabolism EC:1.5.1.2 | Trans 4 Hydroxy L proline + NAD+ ⇌ L 1 Pyrroline 3 hydroxy 5 carboxylate + 2 H+ + NADH | cytosol | 1.5.1.12, 1.5.1.2 | k141_809_9 or k141_920_6 | -
PHCD: L-1-pyrroline-3-hydroxy-5-carboxylate dehydrogenase | L 1 Pyrroline 3 hydroxy 5 carboxylate + 2 H2O + NAD+ → L erythro 4 Hydroxyglutamate + H+ + NADH | cytosol | 1.2.1.88, 1.5.1.12 | k141_143_29 or k141_920_6 | -
PY5CCR | L 1 Pyrroline 3 hydroxy 5 carboxylate + NADH + 2 H+ → Trans 4 Hydroxy L proline + NAD+ | cytosol | - | k141_874_7 | -
PY5CCR2 | L 1 Pyrroline 3 hydroxy 5 carboxylate + NADPH + 2 H+ → Trans 4 Hydroxy L proline + NADP+ | cytosol | - | k141_874_7 | -
PY5CDHE | L 1 Pyrroline 3 hydroxy 5 carboxylate + 2 H2O + NADP+ → L erythro 4 Hydroxyglutamate + H+ + NADPH | cytosol | - | k141_143_29 | -

Genes: k141_1136_150, k141_1201_9, k141_729_35, k141_1064_37, k141_1324_2, k141_363_63, k141_435_54, k141_729_37, k141_999_18, k141_1334_5, k141_69_28, k141_1064_41, k141_1201_157, k141_69_26, k141_729_11, k141_402_105, k141_756_125, k141_809_10, k141_93_3, k141_238_21, k141_1132_32, k141_69_27, k141_809_11, k141_1074_128, k141_363_18, k141_720_117, k141_745_149, k141_1132_30, k141_1334_6, k141_819_26, k141_819_86, k141_402_201, k141_69_29, k141_730_5, k141_290_7, k141_1362_4, k141_1136_151, k141_238_104, k141_238_105, k141_537_2, k141_537_1, k141_1085_45, k141_1368_10, k141_436_93, k141_703_37, k141_745_145, k141_819_85, k141_979_6, k141_363_24, k141_363_23, k141_470_2, k141_402_23, k141_874_7, k141_809_9, k141_920_6, k141_1342_2, k141_782_20, k141_1074_134, k141_1085_115, k141_1132_3, k141_143_29, k141_1136_153, k141_1136_154, k141_1136_152, k141_238_20, k141_1201_8, k141_155_36, k141_402_157, k141_436_161